Citric Acid Cycle in an organism or community that the file does not name
Subsystem of A3M17 (sirno/niche_expansion_data), a genome-scale metabolic model of an organism or community that the file does not name. It holds 11 reactions and 15 genes.
The model file names no subsystems; reactions are grouped by the subsystem or pathway that their identifiers have in BiGG, VMH, KEGG or MetaCyc, so a group may be only a fragment of its pathway.

reaction | equation | compartment | EC | gene rule | PMID
Oxoglutarate dehydrogenase (dihydrolipoamide S-succinyltransferase) | Coenzyme A + S Succinyldihydrolipoamide → Succinyl-CoA + Dihydrolipoamide | cytosol | 2.3.1.61 | SEED_fig_6666666_289164_peg_1832 | -
Succinyl-CoA synthetase (ADP-forming) | ATP + Coenzyme A + Succinate ⇌ ADP + Phosphate + Succinyl-CoA | cytosol | 6.2.1.5 | SEED_fig_6666666_289164_peg_1835 or SEED_fig_6666666_289164_peg_1836 or (SEED_fig_6666666_289164_peg_1835 and SEED_fig_6666666_289164_peg_1836) | -
Fumarase | Fumarate + H2O ⇌ L-Malate | cytosol | 4.2.1.2 | SEED_fig_6666666_289164_peg_4145 | -
Malate dehydrogenase | L-Malate + Nicotinamide adenine dinucleotide ⇌ H+ + Nicotinamide adenine dinucleotide - reduced + Oxaloacetate | cytosol | 1.1.1.37 | SEED_fig_6666666_289164_peg_1837 | -
Citrate synthase | Acetyl-CoA + H2O + Oxaloacetate → Citrate + Coenzyme A + H+ | cytosol | 2.3.3.3 | SEED_fig_6666666_289164_peg_1582 or SEED_fig_6666666_289164_peg_2724 | -
Aconitase | Citrate ⇌ Isocitrate | cytosol | 4.2.1.3 | SEED_fig_6666666_289164_peg_170 or SEED_fig_6666666_289164_peg_811 | -
Aconitase (half-reaction B, Isocitrate hydro-lyase) | Cis-Aconitate + H2O ⇌ Isocitrate | cytosol | 4.2.1.3 | SEED_fig_6666666_289164_peg_170 or SEED_fig_6666666_289164_peg_811 | -
Isocitrate dehydrogenase (NADP) | Isocitrate + Nicotinamide adenine dinucleotide phosphate ⇌ 2-Oxoglutarate + CO2 + Nicotinamide adenine dinucleotide phosphate - reduced | cytosol | 1.1.1.42 | SEED_fig_6666666_289164_peg_122 | -
2-Oxogluterate dehydrogenase | 2-Oxoglutarate + Coenzyme A + Nicotinamide adenine dinucleotide → CO2 + Nicotinamide adenine dinucleotide - reduced + Succinyl-CoA | cytosol | 2.3.1.61 | SEED_fig_6666666_289164_peg_1832 or SEED_fig_6666666_289164_peg_4418 or (SEED_fig_6666666_289164_peg_1832 and SEED_fig_6666666_289164_peg_1833) or (SEED_fig_6666666_289164_peg_1832 and SEED_fig_6666666_289164_peg_450) or (SEED_fig_6666666_289164_peg_1832 and SEED_fig_6666666_289164_peg_1833 and SEED_fig_6666666_289164_peg_450) | -
Aconitase (half-reaction A, Citrate hydro-lyase) | Citrate ⇌ Cis-Aconitate + H2O | cytosol | 4.2.1.3 | SEED_fig_6666666_289164_peg_170 or SEED_fig_6666666_289164_peg_811 | -
Citrate lyase | Citrate → Acetate + Oxaloacetate | cytosol | 4.1.3.6 | SEED_fig_6666666_289164_peg_1840 or SEED_fig_6666666_289164_peg_4338 | -

Genes: SEED_fig_6666666_289164_peg_170, SEED_fig_6666666_289164_peg_811, SEED_fig_6666666_289164_peg_1832, SEED_fig_6666666_289164_peg_4418, SEED_fig_6666666_289164_peg_1833, SEED_fig_6666666_289164_peg_450, SEED_fig_6666666_289164_peg_1840, SEED_fig_6666666_289164_peg_4338, SEED_fig_6666666_289164_peg_1582, SEED_fig_6666666_289164_peg_2724, SEED_fig_6666666_289164_peg_4145, SEED_fig_6666666_289164_peg_122, SEED_fig_6666666_289164_peg_1837, SEED_fig_6666666_289164_peg_1835, SEED_fig_6666666_289164_peg_1836